One subsystem of AGORA2 Escherichia coli P0299438 2, a genome-scale metabolic model of Escherichia coli P0299438 2, version 2.01: 11 reactions and 11 genes.

- D-Galactonate → 2-Dehydro-3-deoxy-D-galactonate + H2O in the cytosol. galactonate dehydratase (EC 4.2.1.6), encoded by ECP02994382_RS19590.
- 2-Dehydro-3-deoxy-D-galactonate + ATP → 2-Dehydro-3-deoxy-D-galactonate 6-phosphate + ADP + H+ in the cytosol. 2-dehydro-3-deoxygalactonokinase (EC 2.7.1.58), encoded by ECP02994382_RS19600.
- 2-Dehydro-3-deoxy-D-galactonate 6-phosphate ⇌ Glyceraldehyde 3-phosphate + Pyruvate in the cytosol. 2-dehydro-3-deoxy-6-phosphogalactonate aldolase (EC 4.1.2.21), encoded by ECP02994382_RS19595.
- D-Tagatose 1,6-biphosphate ⇌ Dihydroxyacetone phosphate + Glyceraldehyde 3-phosphate in the cytosol. Tagatose-bisphosphate aldolase (EC 4.1.2.40), encoded by ECP02994382_RS16435.
- Galactitol 1-phosphate + NAD+ ⇌ H+ + NADH + D-Tagatose 6-phosphate in the cytosol. Galactitol-1-phosphate dehydrogenase (EC 1.1.1.251), encoded by ECP02994382_RS10935.
- H2O + Lactose → D-Galactose + D-glucose in the cytosol. b-galactosidase (EC 3.2.1.23), encoded by ECP02994382_RS05985.
- ATP + D-Galactose → ADP + D-galactopyranose 1-phosphate + H+ in the cytosol. Galactokinase (EC 2.7.1.6), encoded by ECP02994382_RS10420.
- D-galactopyranose 1-phosphate + H+ + UTP ⇌ Diphosphate + UDP-D-galactose(2-) in the cytosol. Galactose-1-Phosphate Uridylyltransferase (EC 2.7.7.10, 2.7.7.64), encoded by ECP02994382_RS10415.
- UDPglucose ⇌ UDP-D-galactose(2-) in the cytosol. UDPglucose 4-Epimerase (EC 5.1.3.2), encoded by ECP02994382_RS10410.
- D-galactopyranose 1-phosphate + UDPglucose ⇌ D-Glucose 1-phosphate + UDP-D-galactose(2-) in the cytosol. UDPglucose-Hexose-1-Phosphate Uridylyltransferase (EC 2.7.7.12), no gene assigned.
- D-Glucose 1-phosphate + H+ + UTP ⇌ Diphosphate + UDPglucose in the cytosol. UTP-Glucose-1-Phosphate Uridylyltransferase (EC 2.7.7.9), encoded by ECP02994382_RS10715 or ECP02994382_RS05205.

Genes: ECP02994382_RS19600, ECP02994382_RS19595, ECP02994382_RS19590, ECP02994382_RS10420, ECP02994382_RS10415, ECP02994382_RS10715, ECP02994382_RS05205, ECP02994382_RS10935, ECP02994382_RS05985, ECP02994382_RS16435, ECP02994382_RS10410

Subsystem: Galactose metabolism